A KEGG organism pathway
Organism: Chlamydia trachomatis L2b/UCH-1/proctitis (Prokaryotes > Bacteria > Chlamydiota > Chlamydia)
Genes are placed on KEGG's reference pathway by orthology. The organism may not use every step.

Reactions
Sulfite => Hydrogen sulfide. Hydrogen sulfide + 3 NADP+ + 3 H2O <=> Sulfite + 3 NADPH + 3 H+ (R00858, EC 1.8.1.2). Catalysed by sulfite reductase (NADPH) flavoprotein alpha-component: CTLon_0690.

This pathway is Sulfur cycle - Chlamydia trachomatis L2b/UCH-1/proctitis.
KEGG pathway ctl01320
Class: Pathway map
